Ribosome - Lacticaseibacillus paracasei ATCC 334
KEGG pathway lca03010
Organism: Lacticaseibacillus paracasei ATCC 334 (Prokaryotes > Bacteria > Bacilli > Lacticaseibacillus)
Derived from the reference map by orthology, which does not show that the pathway is active here.
Only part of this genome's gene assignments is listed here.
Class: Genetic Information Processing > Translation

## Genes
* LSEI_r0258: 16S ribosomal RNA [K01977]
* LSEI_2279: large subunit ribosomal protein L1 [K02863]
* LSEI_2273: large subunit ribosomal protein L10 [K02864]
* LSEI_2280: large subunit ribosomal protein L11 [K02867]
* LSEI_2463: large subunit ribosomal protein L13 [K02871]
* LSEI_2493: large subunit ribosomal protein L14 [K02874]
* LSEI_2484: large subunit ribosomal protein L15 [K02876]
* LSEI_2496: large subunit ribosomal protein L16 [K02878]
* LSEI_2476: large subunit ribosomal protein L17 [K02879]
* LSEI_2487: large subunit ribosomal protein L18 [K02881]
* LSEI_1597: large subunit ribosomal protein L19 [K02884]
* LSEI_1697: large subunit ribosomal protein L20 [K02887]
* LSEI_1646: large subunit ribosomal protein L21 [K02888]
* LSEI_2498: large subunit ribosomal protein L22 [K02890]
* LSEI_2501: large subunit ribosomal protein L23 [K02892]
* LSEI_2492: large subunit ribosomal protein L24 [K02895]
* LSEI_1644: large subunit ribosomal protein L27 [K02899]
* LSEI_1618: large subunit ribosomal protein L28 [K02902]
* LSEI_2495: large subunit ribosomal protein L29 [K02904]
* LSEI_2503: large subunit ribosomal protein L3 [K02906]
* LSEI_2485: large subunit ribosomal protein L30 [K02907]
* LSEI_2569: large subunit ribosomal protein L31 [K02909]
* LSEI_1358: large subunit ribosomal protein L32 [K02911]
* LSEI_2909: large subunit ribosomal protein L34 [K02914]
* LSEI_1698: large subunit ribosomal protein L35 [K02916]
* LSEI_2480: large subunit ribosomal protein L36 [K02919]
* LSEI_2502: large subunit ribosomal protein L4 [K02926]
* LSEI_2491: large subunit ribosomal protein L5 [K02931]
* LSEI_2488: large subunit ribosomal protein L6 [K02933]
* LSEI_2272: large subunit ribosomal protein L7/L12 [K02935]
* LSEI_0116: large subunit ribosomal protein L9 [K02939]
* LSEI_1379: small subunit ribosomal protein S1 [K02945]
* LSEI_2504: small subunit ribosomal protein S10 [K02946]
* LSEI_2478: small subunit ribosomal protein S11 [K02948]
* LSEI_2510: small subunit ribosomal protein S12 [K02950]
* LSEI_2479: small subunit ribosomal protein S13 [K02952]
* LSEI_1328: small subunit ribosomal protein S15 [K02956]
* LSEI_1601: small subunit ribosomal protein S16 [K02959]
* LSEI_2494: small subunit ribosomal protein S17 [K02961]
* LSEI_0011: small subunit ribosomal protein S18 [K02963]
* LSEI_2499: small subunit ribosomal protein S19 [K02965]
* LSEI_1586: small subunit ribosomal protein S2 [K02967]
* LSEI_1327: small subunit ribosomal protein S20 [K02968]
* LSEI_1521: small subunit ribosomal protein S21 [K02970]
* LSEI_2497: small subunit ribosomal protein S3 [K02982]
* LSEI_1244: small subunit ribosomal protein S4 [K02986]
* LSEI_2486: small subunit ribosomal protein S5 [K02988]
* LSEI_0009: small subunit ribosomal protein S6 [K02990]
* LSEI_2509: small subunit ribosomal protein S7 [K02992]
* LSEI_2489: small subunit ribosomal protein S8 [K02994]
* LSEI_2462: small subunit ribosomal protein S9 [K02996]
